One subsystem of 115544.0 (lanl/friendlyNets), a genome-scale metabolic model of Parasporobacterium paucivorans: 17 reactions and 16 genes.
The model file names no subsystems; reactions are grouped by the subsystem or pathway that their identifiers have in BiGG, VMH, KEGG or MetaCyc, so a group may be only a fragment of its pathway.

1. ATP:L-aspartate 4-phosphotransferase, EC 2.7.2.4
   ATP + L-Aspartate <=> 4-Phospho-L-aspartate + ADP  (cytosol)
   Genes: SHJ61272.1

2. L-Aspartate-4-semialdehyde:NADP+ oxidoreductase (phosphorylating), EC 1.2.1.11
   NADPH + H+ + 4-Phospho-L-aspartate => NADP + Phosphate + L-Aspartate4-semialdehyde  (cytosol)
   Genes: SHI55261.1

3. L-Homoserine:NAD+ oxidoreductase, EC 1.1.1.3
   L-Homoserine + NAD <=> NADH + H+ + L-Aspartate4-semialdehyde  (cytosol)
   Genes: SHJ61357.1

4. L-Homoserine:NADP+ oxidoreductase, EC 1.1.1.3
   NADP + L-Homoserine <=> NADPH + H+ + L-Aspartate4-semialdehyde  (cytosol)
   Genes: SHJ61357.1

5. Sarcosine:oxygen oxidoreductase (demethylating), EC 1.5.3.1
   Sarcosine + H2O + O2 => Formaldehyde + H2O2 + Glycine  (cytosol)
   Genes: SHJ54613.1

6. 5,10-Methylenetetrahydrofolate:glycine hydroxymethyltransferase, EC 2.1.2.1
   H2O + Glycine + 5-10-Methylenetetrahydrofolate <=> Tetrahydrofolate + L-Serine  (cytosol)
   Genes: SHI55906.1

7. L-serine ammonia-lyase, EC 4.2.1.13, 4.3.1.17, 4.3.1.19
   L-Serine => NH3 + Pyruvate  (cytosol)
   Genes: SHI91480.1

8. L-serine hydro-lyase [adding 1-C-(indol-3-yl)glycerol 3-phosphate; L-tryptophan and glyceraldehyde-3-phosphate-forming], EC 4.2.1.20
   L-Serine + Indoleglycerol phosphate => H2O + L-Tryptophan + Glyceraldehyde3-phosphate  (cytosol)
   Genes: SHJ33524.1 and SHJ33555.1

9. L-serine hydro-lyase (adding homocysteine; L-cystathionine-forming), EC 4.2.1.22
   L-Serine + Homocysteine => H2O + (2R)-2-azaniumyl-4-{[(2R)-2-azaniumyl-2-carboxylatoethyl]sulfanyl}butanoate  (cytosol)

10. S-aminomethyldihydrolipoylprotein:(6S)-tetrahydrofolate aminomethyltransferase (ammonia-forming), EC 2.1.2.10
   S-Aminomethyldihydrolipoylprotein + Tetrahydrofolate => Dihydrolipolprotein + NH3 + 5-10-Methylenetetrahydrofolate  (cytosol)
   Genes: SHJ34782.1

11. L-threonine acetaldehyde-lyase (glycine-forming), EC 4.1.2.5
   L-Threonine <=> Glycine + Acetaldehyde  (cytosol)
   Genes: SHI33334.1

12. L-Allothreonine acetaldehyde-lyase, EC 4.1.2.48, 4.1.2.49, 4.1.2.5
   L-Allothreonine <=> Glycine + Acetaldehyde  (cytosol)
   Genes: SHI33334.1

13. O-phospho-L-homoserine phosphate-lyase (adding water;L-threonine-forming), EC 4.2.3.1, 4.2.99.2
   O-Phospho-L-homoserine + H2O => Phosphate + L-Threonine  (cytosol)
   Genes: SHJ04974.1

14. L-threonine ammonia-lyase (2-oxobutanoate-forming), EC 4.3.1.19
   L-Threonine => 2-Oxobutyrate + NH3  (cytosol)
   Genes: SHI91480.1

15. 3-Phospho-D-glycerate:NAD+ 2-oxidoreductase, EC 1.1.1.95
   NAD + 3-Phosphoglycerate <=> 3-Phosphonooxypyruvate + NADH + H+  (cytosol)
   Genes: SHJ14488.1 or SHI55589.1 or SHJ00583.1

16. 3-Phosphoserine:2-oxoglutarate aminotransferase, EC 2.6.1.52
   phosphoserine + 2-Oxoglutarate <=> L-Glutamate + 3-Phosphonooxypyruvate  (cytosol)
   Genes: SHI55638.1

17. choline dehydrogenase, EC 1.1.1.1
   NAD + Choline <=> Betaine aldehyde + NADH + H+  (cytosol)
   Genes: SHJ71672.1

Genes: SHI91480.1, SHJ61272.1, SHI55906.1, SHJ54613.1, SHJ61357.1, SHI55261.1, SHJ04974.1, SHJ14488.1, SHI55589.1, SHJ00583.1, SHJ34782.1, SHI33334.1, SHJ71672.1, SHJ33524.1, SHJ33555.1, SHI55638.1

Subsystem: Glycine, serine and threonine metabolism